UBIQUINONE AND OTHER TERPENOID-QUINONE SYNTHESIS in an organism or community that the file does not name
Subsystem of AUG25_reduced_model_CF_WT_P4_Bio142 (LewisLabUCSD/iCHO3K), a genome-scale metabolic model of an organism or community that the file does not name. It holds 19 reactions and 7 genes.

- 2 H+ + ubiquinone-10 + reduced glutathione + hydrosulfide => ubiquinol-10 + s-sulfanylglutathione in the mitochondrion. Sulfide:quinone oxidoreductase, mitochondrial, encoded by Sqor.
- ubiquinone-10 + hydrosulfide + hydrogen cyanide => ubiquinol-10 + thiocyanate in the mitochondrion. Sulfide:quinone oxidoreductase, mitochondrial, encoded by Sqor.
- H+ + NADH + 3-(4-hydroxyphenyl)pyruvate => NAD+ + 3 4 hydroxyphenyl lactate c9h9o4 in the mitochondrion. 3,4 Hydroxyphenyl lactate formation (EC 1.1.1.222, 1.1.1.237), encoded by Mdh2.
- 3 4 hydroxyphenyl lactate c9h9o4 => h2o + 4-Coumarate in the mitochondrion. 4-hydroxycinnamate formation (EC 4.2.1.-), no gene assigned.
- CoA + atp c10h12n5o13p3 + 4-Coumarate => amp c10h12n5o7p + diphosphate + p coumaroyl coa c30h38n7o18p3s1 in the mitochondrion. p-coumaroyl-CoA formation (EC 6.2.1.12), no gene assigned.
- h2o + CoA + NAD+ + p coumaroyl coa c30h38n7o18p3s1 => acetyl-coa + H+ + NADH + 4 hydroxybenoyl coa c28h36n7o18p3s in the mitochondrion. 4-hydroxybenzoyl-CoA formation, no gene assigned.
- h2o + 4 hydroxybenoyl coa c28h36n7o18p3s => CoA + H+ + 4-hydroxybenzoate in the mitochondrion. 4-hydroxybenzoate formation (EC 3.1.2.23), no gene assigned.
- all trans decaprenyl diphosphate + 4-hydroxybenzoate => diphosphate + 3-decaprenyl-4-hydroxybenzoate in the mitochondrion. Hydroxybenzoate Decaprenyltransferase (EC 2.5.1.39), encoded by Coq2.
- H+ + o2 + NADPH + 3-decaprenyl-4-hydroxybenzoate => h2o + NADP+ + 3-decaprenyl-4,5-dihdydroxybenzoate in the mitochondrion. Hydroxylation of 3-Decaprenyl-4-hydroxybenzoate (NADPH), encoded by Coq6.
- s-adenosyl-l-methionine + 3-decaprenyl-4,5-dihdydroxybenzoate => H+ + s-adenosyl-l-homocysteine + 3-decaprenyl-4-hydroxy-5-methoxybenzoate in the mitochondrion. dihydroxydecaprenylbenzoate methyltransferase, encoded by Coq3.
- H+ + 3-decaprenyl-4-hydroxy-5-methoxybenzoate => co2 + 2-decaprenyl-6-methoxyphenol in the mitochondrion. 3-Decaprenyl-4-hydroxy-5-methoxybenzoate decarboxylation (EC 4.1.1), no gene assigned.
- o2 + 2-decaprenyl-6-methoxyphenol => h2o + 2-decaprenyl-6-methoxy-1,4-benzoquinone in the mitochondrion. Ubiquinone biosynthesis monooxgenase COQ6, encoded by Coq6.
- s-adenosyl-l-methionine + 2-decaprenyl-6-methoxy-1,4-benzoquinone => H+ + s-adenosyl-l-homocysteine + 2-decaprenyl-3-methyl-6-methoxy-1,4-benzoquinone in the mitochondrion. Ubiquinone biosynthesis methyltransferase COQ5, encoded by Coq5.
- H+ + o2 + NADPH + 2-decaprenyl-3-methyl-6-methoxy-1,4-benzoquinone => h2o + NADP+ + 2-decaprenyl-3-methyl-5-hydroxy-6-methoxy-1,4-benzoquinone in the mitochondrion. Ubiquinone biosynthesis COQ7, encoded by Coq7.
- s-adenosyl-l-methionine + 2-decaprenyl-3-methyl-5-hydroxy-6-methoxy-1,4-benzoquinone => H+ + ubiquinone-10 + s-adenosyl-l-homocysteine in the mitochondrion. methyltransferase COQ3, encoded by Coq3.
- 3 H+ + o2 + NADPH + 2-decaprenyl-6-methoxyphenol => h2o + NADP+ + 2-methoxy-6-all trans-decaprenyl-2-methoxy-1,4-benzoquinol in the mitochondrion. HMR 6907, encoded by Coq6.
- s-adenosyl-l-methionine + 2-methoxy-6-all trans-decaprenyl-2-methoxy-1,4-benzoquinol => H+ + s-adenosyl-l-homocysteine + 6-methoxy-3-methyl-2-all-trans-decaprenyl-1,4-benzoquinol in the mitochondrion. 2-Methoxy-6-Polyprenyl-1, 4-Benzoquinol Methylase, encoded by Coq5.
- H+ + o2 + NADPH + 6-methoxy-3-methyl-2-all-trans-decaprenyl-1,4-benzoquinol => h2o + NADP+ + 3-demethylubiquinol-10 in the mitochondrion. HMR 6909, encoded by Coq7.
- s-adenosyl-l-methionine + 3-demethylubiquinol-10 => 3 H+ + ubiquinol-10 + s-adenosyl-l-homocysteine in the mitochondrion. 3-Demethylubiquinol 3-O-Methyltransferase, encoded by Coq3.

Genes: Sqor, Mdh2, Coq6, Coq3, Coq5, Coq7, Coq2